A KEGG organism pathway
Organism: Klebsiella ornithinolytica B6 (Prokaryotes > Bacteria > Enterobacteria > Klebsiella)
Projected from a reference pathway through KEGG orthologs, so not all of it need apply to this organism.

## Reaction sequence 1
(1) 5-Phospho-alpha-D-ribose 1-diphosphate + L-Glutamine => 5-Phosphoribosylamine. 5-Phosphoribosylamine + Diphosphate + L-Glutamate <=> L-Glutamine + 5-Phospho-alpha-D-ribose 1-diphosphate + H2O (R01072, EC 2.4.2.14). Catalysed by amidophosphoribosyltransferase: RORB6_00995.
(2) 5-Phosphoribosylamine => 5'-Phosphoribosylglycinamide. ATP + 5-Phosphoribosylamine + Glycine <=> ADP + Orthophosphate + 5'-Phosphoribosylglycinamide (R04144, EC 6.3.4.13). Catalysed by phosphoribosylamine---glycine ligase: RORB6_17505.
(3) 5'-Phosphoribosylglycinamide => 5'-Phosphoribosyl-N-formylglycinamide. 10-Formyltetrahydrofolate + 5'-Phosphoribosylglycinamide <=> Tetrahydrofolate + 5'-Phosphoribosyl-N-formylglycinamide (R04325, EC 2.1.2.2). Catalysed by phosphoribosylglycinamide formyltransferase 1: purN (RORB6_00435). Alternatively: Formate + ATP + 5'-Phosphoribosylglycinamide <=> ADP + Orthophosphate + 5'-Phosphoribosyl-N-formylglycinamide (R06974, EC 6.3.1.21). Catalysed by phosphoribosylglycinamide formyltransferase 2: purT (RORB6_02945).
(4) 5'-Phosphoribosyl-N-formylglycinamide => 2-(Formamido)-N1-(5'-phosphoribosyl)acetamidine. ATP + 5'-Phosphoribosyl-N-formylglycinamide + L-Glutamine + H2O <=> ADP + Orthophosphate + 2-(Formamido)-N1-(5'-phosphoribosyl)acetamidine + L-Glutamate (R04463, EC 6.3.5.3). Catalysed by phosphoribosylformylglycinamidine synthase: RORB6_00150.
(5) 2-(Formamido)-N1-(5'-phosphoribosyl)acetamidine => Aminoimidazole ribotide. ATP + 2-(Formamido)-N1-(5'-phosphoribosyl)acetamidine <=> ADP + Orthophosphate + Aminoimidazole ribotide (R04208, EC 6.3.3.1). Catalysed by phosphoribosylformylglycinamidine cyclo-ligase: RORB6_00440.
(6) Aminoimidazole ribotide => 5-Carboxyamino-1-(5-phospho-D-ribosyl)imidazole. ATP + Aminoimidazole ribotide + HCO3- <=> ADP + Orthophosphate + 5-Carboxyamino-1-(5-phospho-D-ribosyl)imidazole (R07404, EC 6.3.4.18). Catalysed by 5-(carboxyamino)imidazole ribonucleotide synthase: RORB6_12810.
(7) 5-Carboxyamino-1-(5-phospho-D-ribosyl)imidazole <=> 1-(5-Phospho-D-ribosyl)-5-amino-4-imidazolecarboxylate (R07405, EC 5.4.99.18). Catalysed by 5-(carboxyamino)imidazole ribonucleotide mutase: purE (RORB6_12805).
(8) 1-(5-Phospho-D-ribosyl)-5-amino-4-imidazolecarboxylate <=> 1-(5'-Phosphoribosyl)-5-amino-4-(N-succinocarboxamide)-imidazole. ATP + 1-(5-Phospho-D-ribosyl)-5-amino-4-imidazolecarboxylate + L-Aspartate <=> ADP + Orthophosphate + 1-(5'-Phosphoribosyl)-5-amino-4-(N-succinocarboxamide)-imidazole (R04591, EC 6.3.2.6). Catalysed by phosphoribosylaminoimidazole-succinocarboxamide synthase: RORB6_00505.
(9) 1-(5'-Phosphoribosyl)-5-amino-4-(N-succinocarboxamide)-imidazole <=> 1-(5'-Phosphoribosyl)-5-amino-4-imidazolecarboxamide. 1-(5'-Phosphoribosyl)-5-amino-4-(N-succinocarboxamide)-imidazole <=> Fumarate + 1-(5'-Phosphoribosyl)-5-amino-4-imidazolecarboxamide (R04559, EC 4.3.2.2). Catalysed by adenylosuccinate lyase: RORB6_08950.
(10) 1-(5'-Phosphoribosyl)-5-amino-4-imidazolecarboxamide => 1-(5'-Phosphoribosyl)-5-formamido-4-imidazolecarboxamide. 10-Formyltetrahydrofolate + 1-(5'-Phosphoribosyl)-5-amino-4-imidazolecarboxamide <=> Tetrahydrofolate + 1-(5'-Phosphoribosyl)-5-formamido-4-imidazolecarboxamide (R04560, EC 2.1.2.3). Catalysed by phosphoribosylaminoimidazolecarboxamide formyltransferase / IMP cyclohydrolase: purH (RORB6_17500).
(11) 1-(5'-Phosphoribosyl)-5-formamido-4-imidazolecarboxamide <=> IMP. IMP + H2O <=> 1-(5'-Phosphoribosyl)-5-formamido-4-imidazolecarboxamide (R01127, EC 3.5.4.10). Catalysed by phosphoribosylaminoimidazolecarboxamide formyltransferase / IMP cyclohydrolase: purH.

## Reaction sequence 2
(1) IMP => Xanthosine 5'-phosphate. IMP + NAD+ + H2O <=> Xanthosine 5'-phosphate + NADH + H+ (R01130, EC 1.1.1.205). Catalysed by IMP dehydrogenase: RORB6_00385.
(2) Xanthosine 5'-phosphate => GMP. ATP + Xanthosine 5'-phosphate + Ammonia <=> AMP + Diphosphate + GMP (R01230, EC 6.3.5.2). Catalysed by GMP synthase (glutamine-hydrolysing): guaA (RORB6_00390), RORB6_00650, RORB6_06435. Alternatively: ATP + Xanthosine 5'-phosphate + L-Glutamine + H2O <=> AMP + Diphosphate + GMP + L-Glutamate (R01231, EC 6.3.5.2). Catalysed by GMP synthase (glutamine-hydrolysing): guaA, RORB6_00650, RORB6_06435.
(3) GMP <=> GDP. ATP + GMP <=> ADP + GDP (R00332, EC 2.7.4.8). Catalysed by guanylate kinase: gmk (RORB6_19310).
(4) GDP <=> GTP. ATP + GDP <=> ADP + GTP (R00330, EC 2.7.4.6). Catalysed by nucleoside-diphosphate kinase: ndk (RORB6_00330).

## Reaction sequence 3
(1) IMP => N6-(1,2-Dicarboxyethyl)-AMP. GTP + IMP + L-Aspartate <=> GDP + Orthophosphate + N6-(1,2-Dicarboxyethyl)-AMP (R01135, EC 6.3.4.4). Catalysed by adenylosuccinate synthase: RORB6_16695.
(2) N6-(1,2-Dicarboxyethyl)-AMP => AMP. N6-(1,2-Dicarboxyethyl)-AMP <=> Fumarate + AMP (R01083, EC 4.3.2.2). Catalysed by adenylosuccinate lyase: RORB6_08950.
(3) AMP <=> ADP. ATP + AMP <=> 2 ADP (R00127, EC 2.7.4.3). Catalysed by adenylate kinase: adk (RORB6_12945).
(4) ADP <=> ATP. ATP + NDP <=> ADP + Nucleoside triphosphate (R00331, EC 2.7.4.6). Catalysed by nucleoside-diphosphate kinase: ndk.

## Reaction sequence 4
(1) ADP => dADP. dADP + Thioredoxin disulfide + H2O <=> Thioredoxin + ADP (R02017, EC 1.17.4.1). Catalysed by ribonucleoside-diphosphate reductase alpha chain: RORB6_01300, RORB6_24180; ribonucleoside-diphosphate reductase beta chain: nrdB (RORB6_01295), nrdF (RORB6_24175).
(2) dADP <=> dATP. ATP + dADP <=> ADP + dATP (R01137, EC 2.7.4.6). Catalysed by nucleoside-diphosphate kinase: ndk.
(3) New starting compound: GDP => dGDP. dGDP + Thioredoxin disulfide + H2O <=> GDP + Thioredoxin (R02019, EC 1.17.4.1). Catalysed by ribonucleoside-diphosphate reductase alpha chain: RORB6_01300, RORB6_24180; ribonucleoside-diphosphate reductase beta chain: nrdB, nrdF.
(4) dGDP <=> dGTP. ATP + dGDP <=> ADP + dGTP (R01857, EC 2.7.4.6). Catalysed by nucleoside-diphosphate kinase: ndk.
(5) New starting compound: CDP => dCDP. dCDP + Thioredoxin disulfide + H2O <=> Thioredoxin + CDP (R02024, EC 1.17.4.1). Catalysed by ribonucleoside-diphosphate reductase alpha chain: RORB6_01300, RORB6_24180; ribonucleoside-diphosphate reductase beta chain: nrdB, nrdF.
(6) dCDP => dCTP. ATP + dCDP <=> ADP + dCTP (R02326, EC 2.7.4.6). Catalysed by nucleoside-diphosphate kinase: ndk.
(7) New starting compound: UDP => dUDP. dUDP + Thioredoxin disulfide + H2O <=> Thioredoxin + UDP (R02018, EC 1.17.4.1). Catalysed by ribonucleoside-diphosphate reductase alpha chain: RORB6_01300, RORB6_24180; ribonucleoside-diphosphate reductase beta chain: nrdB, nrdF.
(8) dUDP => dUTP. ATP + dUDP <=> ADP + dUTP (R02331, EC 2.7.4.6). Catalysed by nucleoside-diphosphate kinase: ndk.

## Reaction sequence 5 (genes listed for only part of it)
(1) Xanthine => Urate. Reaction R02103 or R02107. No gene is listed for this step.
(2) Urate => 5-Hydroxyisourate. Urate + NADH + H+ + Oxygen <=> 5-Hydroxyisourate + NAD+ + H2O (R09514, EC 1.14.13.113). Catalysed by FAD-dependent urate hydroxylase: RORB6_09725.
(3) 5-Hydroxyisourate => 5-Hydroxy-2-oxo-4-ureido-2,5-dihydro-1H-imidazole-5-carboxylate. 5-Hydroxyisourate + H2O <=> 5-Hydroxy-2-oxo-4-ureido-2,5-dihydro-1H-imidazole-5-carboxylate (R06601, EC 3.5.2.17). Catalysed by 5-hydroxyisourate hydrolase: RORB6_09715, RORB6_24430.
(4) 5-Hydroxy-2-oxo-4-ureido-2,5-dihydro-1H-imidazole-5-carboxylate => (S)-Allantoin. 5-Hydroxy-2-oxo-4-ureido-2,5-dihydro-1H-imidazole-5-carboxylate <=> (S)-Allantoin + CO2 (R06604, EC 4.1.1.97). Catalysed by 2-oxo-4-hydroxy-4-carboxy-5-ureidoimidazoline decarboxylase: RORB6_09720.
(5) (S)-Allantoin <=> Allantoate. (S)-Allantoin + H2O <=> Allantoate (R02425, EC 3.5.2.5). Catalysed by allantoinase: RORB6_09690.
(6) Allantoate <=> Urea. Reaction R02422. No gene is listed for this step.

## Reaction sequence 6 (genes listed for only part of it)
(1) AMP => IMP. Reaction R00181. No gene is listed for this step.
(2) IMP => Inosine. IMP + H2O <=> Inosine + Orthophosphate (R01126, EC 3.1.3.5, 3.1.3.-). Catalysed by 5'-nucleotidase: RORB6_11625; 5'/3'-nucleotidase: RORB6_15870, surE (RORB6_23775); 5'-nucleotidase / UDP-sugar diphosphatase: ushA (RORB6_12920); GMP/IMP 5'-nucleotidase: RORB6_20580.
(3) From the substrate of step 1: AMP => Adenosine. AMP + H2O <=> Adenosine + Orthophosphate (R00183, EC 3.1.3.5). Catalysed by 5'-nucleotidase: RORB6_11625; 5'/3'-nucleotidase: RORB6_15870, surE; 5'-nucleotidase / UDP-sugar diphosphatase: ushA.
(4) Adenosine => Inosine. Adenosine + H2O <=> Inosine + Ammonia (R01560, EC 3.5.4.4). Catalysed by adenosine deaminase: RORB6_05140; purine-nucleoside/S-methyl-5'-thioadenosine phosphorylase / adenosine deaminase: RORB6_04310, RORB6_24645.
(5) Inosine <=> Hypoxanthine. Inosine + Orthophosphate <=> Hypoxanthine + alpha-D-Ribose 1-phosphate (R01863, EC 2.4.2.1). Catalysed by purine-nucleoside phosphorylase: RORB6_15280; purine-nucleoside/S-methyl-5'-thioadenosine phosphorylase / adenosine deaminase: RORB6_04310, RORB6_24645; purine/pyrimidine-nucleoside phosphorylase: RORB6_13555.
(6) Hypoxanthine => Xanthine. Reaction R01768 or R01769. No gene is listed for this step.
(7) Xanthine => Urate. Reaction R02103 or R02107. No gene is listed for this step.

## Reaction sequence 7 (genes listed for only part of it)
(1) GMP => Guanosine. GMP + H2O <=> Guanosine + Orthophosphate (R01227, EC 3.1.3.5, 3.1.3.-). Catalysed by 5'-nucleotidase: RORB6_11625; 5'/3'-nucleotidase: RORB6_15870, surE; 5'-nucleotidase / UDP-sugar diphosphatase: ushA; GMP/IMP 5'-nucleotidase: RORB6_20580.
(2) Guanosine <=> Guanine. Guanosine + Orthophosphate <=> Guanine + alpha-D-Ribose 1-phosphate (R02147, EC 2.4.2.1). Catalysed by purine-nucleoside phosphorylase: RORB6_15280; purine-nucleoside/S-methyl-5'-thioadenosine phosphorylase / adenosine deaminase: RORB6_04310, RORB6_24645; purine/pyrimidine-nucleoside phosphorylase: RORB6_13555.
(3) Guanine => Xanthine. Guanine + H2O <=> Xanthine + Ammonia (R01676, EC 3.5.4.3). Catalysed by guanine deaminase: RORB6_00795, RORB6_09710.
(4) Xanthine => Urate. Reaction R02103 or R02107. No gene is listed for this step.

## Further reactions
D-Ribose 5-phosphate => 5-Phospho-alpha-D-ribose 1-diphosphate. ATP + D-Ribose 5-phosphate <=> AMP + 5-Phospho-alpha-D-ribose 1-diphosphate (R01049, EC 2.7.6.1). Catalysed by ribose-phosphate pyrophosphokinase: RORB6_03765.
1-(5'-Phosphoribosyl)-5-amino-4-imidazolecarboxamide <=> 5-Amino-4-imidazolecarboxyamide. 1-(5'-Phosphoribosyl)-5-amino-4-imidazolecarboxamide + Diphosphate <=> 5-Amino-4-imidazolecarboxyamide + 5-Phospho-alpha-D-ribose 1-diphosphate (R04378, EC 2.4.2.7). Catalysed by adenine phosphoribosyltransferase: RORB6_12970.
AMP => Adenine. AMP + H2O <=> Adenine + D-Ribose 5-phosphate (R00182, EC 3.2.2.4). Catalysed by AMP nucleosidase: RORB6_02460; pyrimidine/purine-5'-nucleotide nucleosidase: RORB6_23600.
Adenine => Hypoxanthine. Adenine + H2O <=> Hypoxanthine + Ammonia (R01244, EC 3.5.4.2). Catalysed by adenine deaminase: RORB6_01755.
Hypoxanthine => IMP. IMP + Diphosphate <=> Hypoxanthine + 5-Phospho-alpha-D-ribose 1-diphosphate (R01132, EC 2.4.2.8). Catalysed by hypoxanthine phosphoribosyltransferase: RORB6_14530.
Adenine <=> Deoxyadenosine. Deoxyadenosine + Orthophosphate <=> Adenine + 2-Deoxy-D-ribose 1-phosphate (R02557, EC 2.4.2.1). Catalysed by purine-nucleoside phosphorylase: RORB6_15280.
dAMP <=> dADP. ATP + dAMP <=> ADP + dADP (R01547, EC 2.7.4.3). Catalysed by adenylate kinase: adk.
dAMP <=> Deoxyadenosine. dAMP + H2O <=> Deoxyadenosine + Orthophosphate (R02088, EC 3.1.3.5, 3.1.3.89). Catalysed by 5'-nucleotidase: RORB6_11625; 5'/3'-nucleotidase: RORB6_15870, surE; 5'-deoxynucleotidase: RORB6_01110; 5'-nucleotidase / UDP-sugar diphosphatase: ushA.
Deoxyadenosine => Deoxyinosine. Deoxyadenosine + H2O <=> Deoxyinosine + Ammonia (R02556, EC 3.5.4.4). Catalysed by adenosine deaminase: RORB6_05140.
Deoxyinosine <=> Hypoxanthine. Deoxyinosine + Orthophosphate <=> Hypoxanthine + 2-Deoxy-D-ribose 1-phosphate (R02748, EC 2.4.2.1). Catalysed by purine-nucleoside phosphorylase: RORB6_15280.
AMP <=> Adenine. AMP + Diphosphate <=> Adenine + 5-Phospho-alpha-D-ribose 1-diphosphate (R00190, EC 2.4.2.7). Catalysed by adenine phosphoribosyltransferase: RORB6_12970.
Inosine <=> IMP. ATP + Inosine <=> ADP + IMP (R01131, EC 2.7.1.73). Catalysed by inosine kinase: RORB6_12935.
Adenosine <=> Adenine. Adenosine + Orthophosphate <=> Adenine + alpha-D-Ribose 1-phosphate (R01561, EC 2.4.2.1). Catalysed by purine-nucleoside phosphorylase: RORB6_15280; purine-nucleoside/S-methyl-5'-thioadenosine phosphorylase / adenosine deaminase: RORB6_04310, RORB6_24645; purine/pyrimidine-nucleoside phosphorylase: RORB6_13555.
Xanthine => Xanthosine 5'-phosphate. Xanthosine 5'-phosphate + Diphosphate <=> Xanthine + 5-Phospho-alpha-D-ribose 1-diphosphate (R02142, EC 2.4.2.22, 2.4.2.8). Catalysed by hypoxanthine phosphoribosyltransferase: RORB6_14530; xanthine phosphoribosyltransferase: RORB6_13955.
Xanthosine 5'-phosphate => Xanthosine. Xanthosine 5'-phosphate + H2O <=> Xanthosine + Orthophosphate (R02719, EC 3.1.3.5). Catalysed by 5'-nucleotidase: RORB6_11625; 5'/3'-nucleotidase: RORB6_15870, surE; 5'-nucleotidase / UDP-sugar diphosphatase: ushA.
Xanthosine <=> Xanthine. Xanthosine + Orthophosphate <=> Xanthine + alpha-D-Ribose 1-phosphate (R02297, EC 2.4.2.1). Catalysed by purine-nucleoside phosphorylase: RORB6_15280; purine/pyrimidine-nucleoside phosphorylase: RORB6_13555.
(S)-Allantoin <=> (R)(-)-Allantoin (R03925, EC 5.1.99.3). Catalysed by allantoin racemase: RORB6_09695.
Allantoate => (S)-Ureidoglycine. Allantoate + H2O <=> (S)-Ureidoglycine + Ammonia + CO2 (R02423, EC 3.5.3.9). Catalysed by allantoate deiminase: RORB6_09635.
Urea => HCO3- + Ammonia. Urea + 2 H2O <=> HCO3- + 2 Ammonia (R13420, EC 3.5.1.5). Catalysed by urease subunit alpha: ureC (RORB6_21965); urease subunit beta: ureB (RORB6_21970); urease subunit gamma: ureA (RORB6_21980).
Oxalureate => Oxamate + Carbamoyl phosphate. Carbamoyl phosphate + Oxamate <=> Orthophosphate + Oxalureate (R02937, EC 2.1.3.5). Catalysed by oxamate carbamoyltransferase: RORB6_09680.
Carbamoyl phosphate => HCO3- + Ammonia. ATP + Ammonia + HCO3- <=> ADP + Carbamoyl phosphate + H2O (R00150, EC 2.7.2.2). Catalysed by carbamate kinase: RORB6_04805, RORB6_12645, RORB6_16200.
Oxamate => Oxalate + Ammonia. Oxamate + H2O <=> Oxalate + Ammonia (R11617, EC 3.5.1.126). Catalysed by oxamate amidohydrolase: RORB6_09670.
(S)-Ureidoglycine => Glycine + Oxalureate. (S)-Ureidoglycine + Glyoxylate <=> Glycine + Oxalureate (R10908, EC 2.6.1.112). Catalysed by (S)-ureidoglycine---glyoxylate transaminase: RORB6_09640.
P1,P4-Bis(5'-adenosyl)tetraphosphate => ADP. P1,P4-Bis(5'-adenosyl)tetraphosphate + H2O <=> 2 ADP (R00125, EC 3.6.1.41). Catalysed by bis(5'-nucleosyl)-tetraphosphatase (symmetrical): apaH (RORB6_14985).
ATP => AMP. ATP + H2O <=> AMP + Diphosphate (R00087, EC 3.6.1.9). Catalysed by nucleoside triphosphate diphosphatase: mazG (RORB6_23665).
ATP => 3',5'-Cyclic AMP. ATP <=> 3',5'-Cyclic AMP + Diphosphate (R00089, EC 4.6.1.1). Catalysed by adenylate cyclase, class 1: cyaA (RORB6_17865).
3',5'-Cyclic AMP => AMP. 3',5'-Cyclic AMP + H2O <=> AMP (R00191, EC 3.1.4.53). Catalysed by 3',5'-cyclic-AMP phosphodiesterase: RORB6_16110, RORB6_22085.
ATP => dATP. ATP + Formate <=> dATP + CO2 + H2O (R11634, EC 1.1.98.6). Catalysed by ribonucleoside-triphosphate reductase (formate): RORB6_16345.
GMP => IMP. IMP + Ammonia + NADP+ <=> GMP + NADPH + H+ (R01134, EC 1.7.1.7). Catalysed by GMP reductase: RORB6_14705.
GMP <=> Guanosine. ATP + Guanosine <=> ADP + GMP (R01228, EC 2.7.1.73). Catalysed by inosine kinase: RORB6_12935.
Guanine => GMP. GMP + Diphosphate <=> Guanine + 5-Phospho-alpha-D-ribose 1-diphosphate (R01229, EC 2.4.2.22, 2.4.2.8). Catalysed by hypoxanthine phosphoribosyltransferase: RORB6_14530; xanthine phosphoribosyltransferase: RORB6_13955.
dGTP => dGMP. dGTP + H2O <=> dGMP + Diphosphate (R01855, EC 3.6.1.-). Catalysed by XTP/dITP diphosphohydrolase: RORB6_22550.
dGMP <=> Deoxyguanosine. dGMP + H2O <=> Deoxyguanosine + Orthophosphate (R01968, EC 3.1.3.5, 3.1.3.89). Catalysed by 5'-nucleotidase: RORB6_11625; 5'/3'-nucleotidase: RORB6_15870, surE; 5'-deoxynucleotidase: RORB6_01110; 5'-nucleotidase / UDP-sugar diphosphatase: ushA.
dGMP <=> dGDP. ATP + dGMP <=> ADP + dGDP (R02090, EC 2.7.4.8). Catalysed by guanylate kinase: gmk.
N6-Succino-2-amino-2'-deoxyadenylate => dZMP. N6-Succino-2-amino-2'-deoxyadenylate <=> dZMP + Fumarate (R12851, EC 4.3.2.2). Catalysed by adenylosuccinate lyase: RORB6_08950.
dZMP => dZDP. dZMP + ATP <=> dZDP + ADP (R12852, EC 2.7.4.8). Catalysed by guanylate kinase: gmk.
dZDP => dZTP. dZDP + ATP <=> dZTP + ADP (R12853, EC 2.7.4.6). Catalysed by nucleoside-diphosphate kinase: ndk.
Deoxyguanosine <=> Guanine. Deoxyguanosine + Orthophosphate <=> Guanine + 2-Deoxy-D-ribose 1-phosphate (R01969, EC 2.4.2.1). Catalysed by purine-nucleoside phosphorylase: RORB6_15280.
dGTP => Deoxyguanosine. dGTP + H2O <=> Deoxyguanosine + Triphosphate (R01856, EC 3.1.5.1). Catalysed by dGTPase: RORB6_14300.
GTP => GMP. GTP + H2O <=> GMP + Diphosphate (R00426, EC 3.6.1.9). Catalysed by nucleoside triphosphate diphosphatase: mazG.
GTP => Guanosine 3'-diphosphate 5'-triphosphate. ATP + GTP <=> AMP + Guanosine 3'-diphosphate 5'-triphosphate (R00429, EC 2.7.6.5). Catalysed by GTP pyrophosphokinase: relA (RORB6_23660); GTP diphosphokinase / guanosine-3',5'-bis(diphosphate) 3'-diphosphatase: RORB6_19300.
Guanosine 3'-diphosphate 5'-triphosphate <=> Guanosine 3',5'-bis(diphosphate). Guanosine 3'-diphosphate 5'-triphosphate + H2O <=> Guanosine 3',5'-bis(diphosphate) + Orthophosphate (R03409, EC 3.6.1.11, 3.6.1.40). Catalysed by exopolyphosphatase / guanosine-5'-triphosphate,3'-diphosphate pyrophosphatase: RORB6_00425, RORB6_17970.
Guanosine 3',5'-bis(diphosphate) <=> GDP. Guanosine 3',5'-bis(diphosphate) + H2O <=> GDP + Diphosphate (R00336, EC 3.1.7.2). Catalysed by GTP diphosphokinase / guanosine-3',5'-bis(diphosphate) 3'-diphosphatase: RORB6_19300.
GTP => 3',5'-Cyclic GMP. GTP <=> 3',5'-Cyclic GMP + Diphosphate (R00434, EC 4.6.1.1). Catalysed by adenylate cyclase, class 1: cyaA.
GTP => dGTP. GTP + Formate <=> dGTP + CO2 + H2O (R11633, EC 1.1.98.6). Catalysed by ribonucleoside-triphosphate reductase (formate): RORB6_16345.
ITP => IDP. ITP + H2O <=> IDP + Orthophosphate (R00719, EC 3.6.1.73). Catalysed by inosine/xanthosine triphosphatase: RORB6_15235.
IDP <=> ITP. ATP + IDP <=> ADP + ITP (R00722, EC 2.7.4.6). Catalysed by nucleoside-diphosphate kinase: ndk.
ITP => IMP. ITP + H2O <=> IMP + Diphosphate (R00720, EC 3.6.1.66). Catalysed by XTP/dITP diphosphohydrolase: RORB6_22550; nucleoside triphosphate diphosphatase: mazG.
ADP-ribose => D-Ribose 5-phosphate. ADP-ribose + H2O <=> AMP + D-Ribose 5-phosphate (R01054, EC 3.6.1.13, 3.6.1.-). Catalysed by ADP-ribose diphosphatase: RORB6_19170, nudF (RORB6_22075); ADP compounds hydrolase: nudE (RORB6_20590).
alpha-D-Ribose 1-phosphate <=> D-Ribose 5-phosphate (R01057, EC 5.4.2.2, 5.4.2.7). Catalysed by phosphoglucomutase: RORB6_11555; phosphopentomutase: RORB6_15285.
XTP => Xanthosine 5'-phosphate. XTP + H2O <=> Xanthosine 5'-phosphate + Diphosphate (R02720, EC 3.6.1.66). Catalysed by XTP/dITP diphosphohydrolase: RORB6_22550.
dIDP <=> dITP. ATP + dIDP <=> ADP + dITP (R03530, EC 2.7.4.6). Catalysed by nucleoside-diphosphate kinase: ndk.
dITP => 2'-Deoxyinosine 5'-phosphate. dITP + H2O <=> 2'-Deoxyinosine 5'-phosphate + Diphosphate (R03531, EC 3.6.1.66). Catalysed by XTP/dITP diphosphohydrolase: RORB6_22550.
2',3'-Cyclic AMP => 3'-AMP. 2',3'-Cyclic AMP + H2O <=> 3'-AMP (R03537, EC 3.1.4.16). Catalysed by 2',3'-cyclic-nucleotide 2'-phosphodiesterase / 3'-nucleotidase: cpdB (RORB6_16520).
3'-AMP => Adenosine. 3'-AMP + H2O <=> Adenosine + Orthophosphate (R01562, EC 3.1.3.6). Catalysed by 2',3'-cyclic-nucleotide 2'-phosphodiesterase / 3'-nucleotidase: cpdB; 5'/3'-nucleotidase: RORB6_15870, surE.
2',3'-Cyclic GMP => Guanosine 3'-phosphate. 2',3'-Cyclic GMP + H2O <=> Guanosine 3'-phosphate (R05135, EC 3.1.4.16). Catalysed by 2',3'-cyclic-nucleotide 2'-phosphodiesterase / 3'-nucleotidase: cpdB.
Guanosine 3'-phosphate => Guanosine. Guanosine 3'-phosphate + H2O <=> Guanosine + Orthophosphate (R02148, EC 3.1.3.6). Catalysed by 2',3'-cyclic-nucleotide 2'-phosphodiesterase / 3'-nucleotidase: cpdB; 5'/3'-nucleotidase: RORB6_15870, surE.
Sulfate => Adenylyl sulfate. ATP + Sulfate <=> Diphosphate + Adenylyl sulfate (R00529, EC 2.7.7.4). Catalysed by sulfate adenylyltransferase subunit 1: cysN (RORB6_23740); sulfate adenylyltransferase subunit 2: RORB6_23735.
Adenylyl sulfate => 3'-Phosphoadenylyl sulfate. ATP + Adenylyl sulfate <=> ADP + 3'-Phosphoadenylyl sulfate (R00509, EC 2.7.1.25). Catalysed by adenylylsulfate kinase: RORB6_23745.

The pathway described above: Purine metabolism - Klebsiella ornithinolytica B6
KEGG pathway ror00230
Class: Metabolism > Nucleotide metabolism

## Modules complete in this genome
De novo purine biosynthesis, PRPP + glutamine => IMP (M00048)
Adenine ribonucleotide biosynthesis, IMP => ADP,ATP (M00049)
Guanine ribonucleotide biosynthesis, IMP => GDP,GTP (M00050)
Deoxyribonucleotide biosynthesis, ADP/GDP/CDP/UDP => dATP/dGTP/dCTP/dUTP (M00053)
PRPP biosynthesis, ribose-5P => PRPP (M00005)
